One subsystem of KBase model GCF_000830885.1, a genome-scale metabolic model of Dehalococcoides mccartyi CG5: 9 reactions and 5 genes.
The model file names no subsystems; reactions are grouped by the subsystem or pathway that their identifiers have in BiGG, VMH, KEGG or MetaCyc, so a group may be only a fragment of its pathway.

reaction | equation | compartment | EC | gene rule | PMID
D-ribulose 5-phosphate formate-lyase (L-3,4-dihydroxybutan-2-one 4-phosphate-forming) | D-Ribulose5-phosphate -> Formate + H+ + 3-4-dihydroxy-2-butanone4-phosphate | cytosol | 4.1.99.12 | X794_RS04790 | -
5-amino-6-(D-ribitylamino)uracil butanedionetransferase | 4--1-D-Ribitylamino-5-aminouracil + 3-4-dihydroxy-2-butanone4-phosphate <-> 2 H2O + Phosphate + H+ + 6-7-Dimethyl-8--1-D-ribityllumazine | cytosol | 2.5.1.78 | X794_RS04785 | -
6,7-Dimethyl-8-(1-D-ribityl)lumazine:6,7-dimethyl-8-(1-D-ribityl)lumazine 2,3-butanediyltransferase | H+ + 2 6-7-Dimethyl-8--1-D-ribityllumazine -> Riboflavin + 4--1-D-Ribitylamino-5-aminouracil | cytosol | 2.5.1.9 | X794_RS04795 | -
ATP:riboflavin 5'-phosphotransferase | ATP + Riboflavin <-> ADP + FMN + H+ | cytosol | 2.7.1.26 | X794_RS02350 | -
ATP:FMN adenylyltransferase | ATP + FMN -> PPi + FAD | cytosol | 2.7.7.2 | X794_RS02350 | -
GTP 7,8-8,9-dihydrolase (diphosphate-forming) | 3 H2O + GTP -> PPi + Formate + 3 H+ + 2,5-Diamino-6-(5'-phosphoribosylamino)-4-pyrimidineone | cytosol | 3.5.4.25 | X794_RS04790 | -
2,5-Diamino-6-hydroxy-4-(5-phosphoribosylamino)-pyrimidine 2-aminohydrolase | H2O + H+ + 2,5-Diamino-6-(5'-phosphoribosylamino)-4-pyrimidineone -> NH3 + 5-Amino-6--5-phosphoribosylaminouracil | cytosol | 3.5.4.26 | X794_RS04800 | -
5-amino-6-(5-phosphoribitylamino)uracil:NADP+ 1'-oxidoreductase | NADP + 5-Amino-6--5-phosphoribitylaminouracil <-> NADPH + H+ + 5-Amino-6--5-phosphoribosylaminouracil | cytosol | 1.1.1.193 | X794_RS04800 | -
pyrimidine phosphatase | H2O + 5-Amino-6--5-phosphoribitylaminouracil -> Phosphate + 4--1-D-Ribitylamino-5-aminouracil | cytosol | 3.1.3.-, 3.1.3.104 | - | -

Genes: X794_RS04790, X794_RS02350, X794_RS04785, X794_RS04795, X794_RS04800

Subsystem: Riboflavin metabolism